output_orthofinder_from_CFT073 (PaulineGHG/aucomana): pyruvate decarboxylation to acetyl CoA
Organism: an organism or community that the file does not name
3 reactions and 3 genes.

1. Dihydrolipoamide dehydrogenase
   a [pyruvate dehydrogenase E2 protein] N6-dihydrolipoyl-L-lysine + NAD+ => a [pyruvate dehydrogenase E2 protein] N6-lipoyl-L-lysine + NADH + H+  (cytosol)
   Genes: (SF0826) or (SF0113)

2. Pyruvate dehydrogenase E1 component
   pyruvate + a [pyruvate dehydrogenase E2 protein] N6-lipoyl-L-lysine + H+ => a [pyruvate dehydrogenase E2 protein] N6-S-acetyldihydrolipoyl-L-lysine + CO2  (cytosol)
   Genes: (SF0111) or (SF0826)

3. Pyruvate dehydrogenase (cytochrome)
   coenzyme A + a [pyruvate dehydrogenase E2 protein] N6-S-acetyldihydrolipoyl-L-lysine => acetyl-CoA + a [pyruvate dehydrogenase E2 protein] N6-dihydrolipoyl-L-lysine  (cytosol)
   Genes: SF0826

Genes: SF0826, SF0113, SF0111